Cardiolipin Biosynthesis CL(i-14:0/a-15:0/18:2(9Z,11Z)/i-17:0) (SMP0061165, PW062116)

Organism: Homo sapiens
Category: Metabolite Pathway / Disease

Description
Cardiolipin (CL) is an important component of the inner mitochondrial membrane where it constitutes about 20% of the total lipid composition. It is essential for the optimal function of numerous enzymes that are involved in mitochondrial energy metabolism. (Wikipedia) Cardiolipin biosynthesis occurs mainly in the mitochondria, but there also exists an alternative synthesis route for CDP-diacylglycerol that takes place in the endoplasmic reticulum. This second route may supplement this pathway. All membrane-localized enzymes are coloured dark green in the image. First, dihydroxyacetone phosphate (or glycerone phosphate) from glycolysis is used by the cytosolic enzyme glycerol-3-phosphate dehydrogenase [NAD(+)] to synthesize sn-glycerol 3-phosphate. Second, the mitochondrial outer membrane enzyme glycerol-3-phosphate acyltransferase esterifies an acyl-group to the sn-1 position of sn-glycerol 3-phosphate to form 1-acyl-sn-glycerol 3-phosphate (lysophosphatidic acid or LPA). Third, the enzyme 1-acyl-sn-glycerol-3-phosphate acyltransferase converts LPA into phosphatidic acid (PA or 1,2-diacyl-sn-glycerol 3-phosphate) by esterifying an acyl-group to the sn-2 position of the glycerol backbone. PA is then transferred to the inner mitochondrial membrane to continue cardiolipin synthesis. Fourth, magnesium-dependent phosphatidate cytidylyltransferase catalyzes the conversion of PA into CDP-diacylglycerol. Fifth, CDP-diacylglycerol--glycerol-3-phosphate 3-phosphatidyltransferase synthesizes phosphatidylglycerophosphate (PGP). Sixth, phosphatidylglycerophosphatase and protein-tyrosine phosphatase dephosphorylates PGP to form phosphatidylglycerol (PG). Last, cardiolipin synthase catalyzes the synthesis of cardiolipin by transferring a phosphatidyl group from a second CDP-diacylglycerol to PG. It requires a divalent metal cation cofactor. Newly synthesized cardiolipins undergo remodeling, a process carried out by the enzyme tafazzin. A mutated tafazzin gene disrupts this post-synthetic remodeling and causes Barth syndrome (BTHS), an X-linked human disease (PMID: 16973164). BTHS patients seem to lack acyl specificity and consequently, many potential cardiolipin species can exist (PMID: 16226238).

Reactions
1. NADH + Dihydroxyacetone phosphate + Hydrogen Ion => NAD + Glycerol 3-phosphate; catalyst: Glycerol-3-phosphate dehydrogenase [NAD(+)], cytoplasmic (GPD1)
2. Isotetradecanoyl-CoA + Glycerol 3-phosphate => Coenzyme A + LPA(i-14:0/0:0); catalyst: Glycerol-3-phosphate acyltransferase 1, mitochondrial (GPAM)
3. LPA(i-14:0/0:0) + Anteisopentadecanoyl-CoA => Coenzyme A + PA(i-14:0/a-15:0); catalyst: 1-acyl-sn-glycerol-3-phosphate acyltransferase epsilon (AGPAT5)
4. Cytidine triphosphate + PA(i-14:0/a-15:0) => CDP-DG(i-14:0/a-15:0) + Pyrophosphate; catalyst: Phosphatidate cytidylyltransferase 2 (CDS2); EC 2.7.7.41
5. CDP-DG(i-14:0/a-15:0) + Glycerol 3-phosphate => Cytidine monophosphate + PGP(i-14:0/a-15:0); catalyst: CDP-diacylglycerol--glycerol-3-phosphate 3-phosphatidyltransferase, mitochondrial (PGS1); EC 2.7.8.5
6. Water + PGP(i-14:0/a-15:0) => PG(i-14:0/a-15:0) + Phosphate; catalyst: Phosphatidylglycerophosphatase and protein-tyrosine phosphatase 1 (PTPMT1)
7. CDP-DG(18:2(9Z,11Z)/i-17:0) + PG(i-14:0/a-15:0) => Cytidine monophosphate + CL(i-14:0/a-15:0/18:2(9Z,11Z)/i-17:0); catalyst: Cardiolipin synthase (CRLS1)

Linked pathways
Glycolysis via Dihydroxyacetone phosphate

Proteins
Phosphatidate cytidylyltransferase 2 (CDS2, O95674); Cardiolipin synthase (CRLS1, Q9UJA2); CDP-diacylglycerol--glycerol-3-phosphate 3-phosphatidyltransferase, mitochondrial (PGS1, Q32NB8); Glycerol-3-phosphate acyltransferase 1, mitochondrial (GPAM, Q9HCL2); Glycerol-3-phosphate dehydrogenase [NAD(+)], cytoplasmic (GPD1, P21695); Phosphatidylglycerophosphatase and protein-tyrosine phosphatase 1 (PTPMT1, Q8WUK0); 1-acyl-sn-glycerol-3-phosphate acyltransferase epsilon (AGPAT5, Q9NUQ2)

Metabolites
Anteisopentadecanoyl-CoA; CDP-DG(18:2(9Z,11Z)/i-17:0); CDP-DG(i-14:0/a-15:0); CL(i-14:0/a-15:0/18:2(9Z,11Z)/i-17:0); Coenzyme A; Cytidine monophosphate; Cytidine triphosphate; Dihydroxyacetone phosphate; Glycerol 3-phosphate; Hydrogen Ion; Isotetradecanoyl-CoA; LPA(i-14:0/0:0); NAD; NADH; PA(i-14:0/a-15:0); PG(i-14:0/a-15:0); PGP(i-14:0/a-15:0); Phosphate; Pyrophosphate; Water

References
PMID 16678169, PMID 21173190, PMID 22409430, PMID 18238778, PMID 16460752, PMID 24549054, PMID 7772607, PMID 14702039, PMID 17974005